One subsystem of 1_base (AuReMe/MeneVal), a genome-scale metabolic model of an organism or community that the file does not name: 3 reactions and 5 genes.

1. L-arabinose isomerase
   L-Arabinose ⇌ L-ribulose  (cytosol)
   Genes: c0074

2. L-ribulokinase
   ATP + L-ribulose → H+ + L-ribulose 5-phosphate + ADP  (cytosol)
   Genes: c0075

3. L-ribulose-5-phosphate 4-epimerase
   L-ribulose 5-phosphate ⇌ D-xylulose 5-phosphate  (cytosol)
   Genes: (c5288) or (c0073) or (c4406)

Subsystem: L-arabinose degradation I